AGORA2 Acinetobacter baumannii ATCC 19606: Starch and sucrose metabolism
Organism: Acinetobacter baumannii ATCC 19606
3 reactions and 3 genes.

- Acetyl-CoA + Maltose <=> Acetyl-maltose + CoA in the cytosol. maltose O-acetyltransferase (EC 2.3.1.79), encoded by DJ41_RS09520.
- D-Glucose 6-phosphate + UDPglucose => H+ + alpha,alpha-Trehalose 6-phosphate + UDP in the cytosol. alpha,alpha-trehalose-phosphate synthase (UDP-forming) (EC 2.4.1.15), encoded by DJ41_RS06255.
- H2O + alpha,alpha-Trehalose 6-phosphate => phosphate + Trehalose in the cytosol. trehalose-phosphatase (EC 3.1.3.12), encoded by DJ41_RS06250.

Genes: DJ41_RS09520, DJ41_RS06250, DJ41_RS06255